Peptide metabolism in Escherichia coli DEC5B
Subsystem of AGORA2 Escherichia coli DEC5B, a genome-scale metabolic model of Escherichia coli DEC5B, version 2.01. It holds 18 reactions and 10 genes.

- L-alanyl-L-aspartate + H2O ⇌ L-alanine + L-aspartate in the cytosol. Hydrolysis of L-alanyl-L-aspartate (EC 3.4.11.23), encoded by (WP_001018194.1 or ECDEC5B_RS23325) or ECDEC5B_RS00645 or ECDEC5B_RS10955 or ECDEC5B_RS18855 or ECDEC5B_RS22835 or ECDEC5B_RS19395 or (WP_000133587.1 or ECDEC5B_RS10310) or (ECDEC5B_RS19395 or ECDEC5B_RS24515). MetaNetX MNXR63966.
- L-alanyl-L-glutamine + H2O ⇌ L-alanine + L-glutamine in the cytosol. Hydrolysis of L-alanyl-L-glutamine (EC 3.4.11.23), encoded by (WP_001018194.1 or ECDEC5B_RS23325) or ECDEC5B_RS00645 or ECDEC5B_RS10955 or ECDEC5B_RS18855 or ECDEC5B_RS22835 or ECDEC5B_RS19395 or (ECDEC5B_RS10310 or WP_000133587.1) or (ECDEC5B_RS24515 or ECDEC5B_RS19395). MetaNetX MNXR63967.
- L-alanyl-L-glutamate + H2O ⇌ L-alanine + L-glutamate in the cytosol. Hydrolysis of L-alanyl-L-glutamate (EC 3.4.11.23), encoded by (WP_001018194.1 or ECDEC5B_RS23325) or ECDEC5B_RS00645 or ECDEC5B_RS10955 or ECDEC5B_RS18855 or ECDEC5B_RS22835 or ECDEC5B_RS19395 or (ECDEC5B_RS10310 or WP_000133587.1) or (ECDEC5B_RS24515 or ECDEC5B_RS19395). MetaNetX MNXR46338.
- L-alanylglycine + H2O ⇌ L-alanine + Glycine in the cytosol. Hydrolysis of L-alanylglycine (EC 3.4.11.23), encoded by (WP_001018194.1 or ECDEC5B_RS23325) or ECDEC5B_RS00645 or ECDEC5B_RS10955 or ECDEC5B_RS18855 or ECDEC5B_RS22835 or ECDEC5B_RS19395 or (ECDEC5B_RS10310 or WP_000133587.1) or (ECDEC5B_RS24515 or ECDEC5B_RS19395). MetaNetX MNXR63968.
- L-alanyl-L-histidine + H2O ⇌ L-alanine + L-histidine in the cytosol. Hydrolysis of L-alanyl-L-histidine (EC 3.4.11.23), encoded by (ECDEC5B_RS23325 or WP_001018194.1) or ECDEC5B_RS00645 or ECDEC5B_RS10955 or ECDEC5B_RS18855 or ECDEC5B_RS22835 or ECDEC5B_RS19395 or (ECDEC5B_RS10310 or WP_000133587.1) or (ECDEC5B_RS24515 or ECDEC5B_RS19395). MetaNetX MNXR63969.
- L-alanyl-L-leucine + H2O ⇌ L-alanine + L-leucine in the cytosol. Hydrolysis of L-alanyl-L-leucine (EC 3.4.11.23), encoded by (ECDEC5B_RS23325 or WP_001018194.1) or ECDEC5B_RS00645 or ECDEC5B_RS10955 or ECDEC5B_RS18855 or ECDEC5B_RS22835 or ECDEC5B_RS19395 or (ECDEC5B_RS10310 or WP_000133587.1) or (ECDEC5B_RS19395 or ECDEC5B_RS24515). MetaNetX MNXR14387.
- L-alanyl-L-threonine + H2O ⇌ L-alanine + L-threonine in the cytosol. Hydrolysis of L-alanyl-L-threonine (EC 3.4.11.23), encoded by (WP_001018194.1 or ECDEC5B_RS23325) or ECDEC5B_RS00645 or ECDEC5B_RS10955 or ECDEC5B_RS18855 or ECDEC5B_RS22835 or ECDEC5B_RS19395 or (WP_000133587.1 or ECDEC5B_RS10310) or (ECDEC5B_RS19395 or ECDEC5B_RS24515). MetaNetX MNXR80879.
- H2O + L-methionyl-L-alanine ⇌ L-alanine + L-methionine in the cytosol. Hydrolysis of L-methionyl-L-alanine (EC 3.4.11.23), encoded by (WP_001018194.1 or ECDEC5B_RS23325) or ECDEC5B_RS00645 or ECDEC5B_RS10955 or ECDEC5B_RS18855 or ECDEC5B_RS22835 or ECDEC5B_RS19395 or (WP_000133587.1 or ECDEC5B_RS10310) or (ECDEC5B_RS24515 or ECDEC5B_RS19395). MetaNetX MNXR80876.
- Glycyl-L-methionine + H2O ⇌ Glycine + L-methionine in the cytosol. Hydrolysis of Glycyl-L-methionine (EC 3.4.11.23), encoded by (WP_001018194.1 or ECDEC5B_RS23325) or ECDEC5B_RS00645 or ECDEC5B_RS10955 or ECDEC5B_RS18855 or ECDEC5B_RS22835 or ECDEC5B_RS19395 or (ECDEC5B_RS10310 or WP_000133587.1) or (ECDEC5B_RS19395 or ECDEC5B_RS24515). MetaNetX MNXR63965.
- Glycyl-L-asparagine + H2O ⇌ L-asparagine + Glycine in the cytosol. Hydrolysis of Glycyl-L-asparagine (EC 3.4.11.23), encoded by (WP_001018194.1 or ECDEC5B_RS23325) or ECDEC5B_RS00645 or ECDEC5B_RS10955 or ECDEC5B_RS18855 or ECDEC5B_RS22835 or ECDEC5B_RS19395 or (WP_000133587.1 or ECDEC5B_RS10310) or (ECDEC5B_RS24515 or ECDEC5B_RS19395). MetaNetX MNXR63971.
- Glycyl-L-aspartate + H2O ⇌ L-aspartate + Glycine in the cytosol. Hydrolysis of Glycyl-L-aspartate (EC 3.4.11.23), encoded by (WP_001018194.1 or ECDEC5B_RS23325) or ECDEC5B_RS00645 or ECDEC5B_RS10955 or ECDEC5B_RS18855 or ECDEC5B_RS22835 or ECDEC5B_RS19395 or (WP_000133587.1 or ECDEC5B_RS10310) or (ECDEC5B_RS24515 or ECDEC5B_RS19395). MetaNetX MNXR63975.
- Glycyl-L-glutamine + H2O ⇌ L-glutamine + Glycine in the cytosol. Hydrolysis of Glycyl-L-glutamine (EC 3.4.11.23), encoded by (ECDEC5B_RS23325 or WP_001018194.1) or ECDEC5B_RS00645 or ECDEC5B_RS10955 or ECDEC5B_RS18855 or ECDEC5B_RS22835 or ECDEC5B_RS19395 or (WP_000133587.1 or ECDEC5B_RS10310) or (ECDEC5B_RS19395 or ECDEC5B_RS24515). MetaNetX MNXR63972.
- Glycyl-L-glutamate + H2O ⇌ L-glutamate + Glycine in the cytosol. Hydrolysis of Glycyl-L-glutamate (EC 3.4.11.23), encoded by (WP_001018194.1 or ECDEC5B_RS23325) or ECDEC5B_RS00645 or ECDEC5B_RS10955 or ECDEC5B_RS18855 or ECDEC5B_RS22835 or ECDEC5B_RS19395 or (ECDEC5B_RS10310 or WP_000133587.1) or (ECDEC5B_RS19395 or ECDEC5B_RS24515). MetaNetX MNXR63973.
- Glycylleucine + H2O ⇌ Glycine + L-leucine in the cytosol. Hydrolysis of Glycylleucine (EC 3.4.11.2), encoded by (WP_001018194.1 or ECDEC5B_RS23325) or ECDEC5B_RS00645 or ECDEC5B_RS10955 or ECDEC5B_RS18855 or ECDEC5B_RS22835 or ECDEC5B_RS19395 or (WP_000133587.1 or ECDEC5B_RS10310) or (ECDEC5B_RS24515 or ECDEC5B_RS19395). MetaNetX MNXR100349.
- Glycylphenylalanine + H2O ⇌ Glycine + L-phenylalanine in the cytosol. Hydrolysis of Glycylphenylalanine (EC 3.4.11.2), encoded by (ECDEC5B_RS23325 or WP_001018194.1) or ECDEC5B_RS00645 or ECDEC5B_RS10955 or ECDEC5B_RS18855 or ECDEC5B_RS22835 or ECDEC5B_RS19395 or (WP_000133587.1 or ECDEC5B_RS10310) or (ECDEC5B_RS24515 or ECDEC5B_RS19395). MetaNetX MNXR100357.
- Glycylproline + H2O ⇌ Glycine + L-proline in the cytosol. Hydrolysis of Prolylglycine (EC 3.4.13.18), encoded by (ECDEC5B_RS23325 or WP_001018194.1) or ECDEC5B_RS00645 or ECDEC5B_RS10955 or ECDEC5B_RS18855 or ECDEC5B_RS22835 or ECDEC5B_RS19395 or (WP_000133587.1 or ECDEC5B_RS10310) or (ECDEC5B_RS24515 or ECDEC5B_RS19395). MetaNetX MNXR100360.
- Glycyl-L-tyrosine + H2O ⇌ Glycine + L-tyrosine in the cytosol. Hydrolysis of Glycyl-L-tyrosine (EC 3.4.11.23), encoded by (ECDEC5B_RS23325 or WP_001018194.1) or ECDEC5B_RS00645 or ECDEC5B_RS10955 or ECDEC5B_RS18855 or ECDEC5B_RS22835 or ECDEC5B_RS19395 or (ECDEC5B_RS10310 or WP_000133587.1) or (ECDEC5B_RS24515 or ECDEC5B_RS19395). MetaNetX MNXR29607.
- Gly-Cys + H2O → L-cysteine + Glycine in the cytosol. Gly-Cys aminopeptidase, encoded by (ECDEC5B_RS23325 or WP_001018194.1) or ECDEC5B_RS00645 or ECDEC5B_RS10955 or ECDEC5B_RS18855 or ECDEC5B_RS22835 or ECDEC5B_RS19395 or (WP_000133587.1 or ECDEC5B_RS10310) or (ECDEC5B_RS19395 or ECDEC5B_RS24515). MetaNetX MNXR29604.